A KEGG organism pathway
Organism: Pseudomonas putida GB-1 (Prokaryotes > Bacteria > other Gammaproteobacteria > Pseudomonas)
The steps and any description are KEGG's general ones. This genome's genes are matched to them by orthology.

Reaction sequence 1
Step 1: ADP => dADP. dADP + Thioredoxin disulfide + H2O <=> Thioredoxin + ADP (R02017, EC 1.17.4.1). Catalysed by ribonucleoside-diphosphate reductase alpha chain: PputGB1_4236; ribonucleoside-diphosphate reductase beta chain: PputGB1_4238.
Step 2: dADP <=> dATP. ATP + dADP <=> ADP + dATP (R01137, EC 2.7.4.6). Catalysed by nucleoside-diphosphate kinase: PputGB1_0892.
Step 3: New starting compound: GDP => dGDP. dGDP + Thioredoxin disulfide + H2O <=> GDP + Thioredoxin (R02019, EC 1.17.4.1). Catalysed by ribonucleoside-diphosphate reductase alpha chain: PputGB1_4236; ribonucleoside-diphosphate reductase beta chain: PputGB1_4238.
Step 4: dGDP <=> dGTP. ATP + dGDP <=> ADP + dGTP (R01857, EC 2.7.4.6). Catalysed by nucleoside-diphosphate kinase: PputGB1_0892.
Step 5: New starting compound: CDP => dCDP. dCDP + Thioredoxin disulfide + H2O <=> Thioredoxin + CDP (R02024, EC 1.17.4.1). Catalysed by ribonucleoside-diphosphate reductase alpha chain: PputGB1_4236; ribonucleoside-diphosphate reductase beta chain: PputGB1_4238.
Step 6: dCDP <=> dCTP. ATP + dCDP <=> ADP + dCTP (R02326, EC 2.7.4.6). Catalysed by nucleoside-diphosphate kinase: PputGB1_0892.
Step 7: New starting compound: UDP <=> dUDP. dUDP + Thioredoxin disulfide + H2O <=> Thioredoxin + UDP (R02018, EC 1.17.4.1). Catalysed by ribonucleoside-diphosphate reductase alpha chain: PputGB1_4236; ribonucleoside-diphosphate reductase beta chain: PputGB1_4238.
Step 8: dUDP <=> dUTP. ATP + dUDP <=> ADP + dUTP (R02331, EC 2.7.4.6). Catalysed by nucleoside-diphosphate kinase: PputGB1_0892.

Reaction sequence 2
Step 1: UDP <=> dUDP. Reaction R02018 (PputGB1_4236, PputGB1_4238), as in step 7 of reaction sequence 1.
Step 2: dUDP <=> dUTP. Reaction R02331 (PputGB1_0892), as in step 8 of reaction sequence 1.
Step 3: dUTP => dUMP. dUTP + H2O <=> dUMP + Diphosphate (R02100, EC 3.6.1.23). Catalysed by dUTP diphosphatase: PputGB1_5337.
Step 4: dUMP => dTMP. dUMP + 5,10-Methylenetetrahydrofolate <=> Dihydrofolate + dTMP (R02101, EC 2.1.1.45). Catalysed by thymidylate synthase: PputGB1_5194.
Step 5: dTMP => dTDP. ATP + dTMP <=> ADP + dTDP (R02094, EC 2.7.4.9). Catalysed by dTMP kinase: PputGB1_1495.
Step 6: dTDP <=> dTTP. ATP + dTDP <=> ADP + dTTP (R02093, EC 2.7.4.6). Catalysed by nucleoside-diphosphate kinase: PputGB1_0892.

Reaction sequence 3
Step 1: IMP => Xanthosine 5'-phosphate. IMP + NAD+ + H2O <=> Xanthosine 5'-phosphate + NADH + H+ (R01130, EC 1.1.1.205). Catalysed by IMP dehydrogenase: PputGB1_1029.
Step 2: Xanthosine 5'-phosphate => GMP. ATP + Xanthosine 5'-phosphate + Ammonia <=> AMP + Diphosphate + GMP (R01230, EC 6.3.5.2). Catalysed by GMP synthase (glutamine-hydrolysing): PputGB1_1030. Alternatively: ATP + Xanthosine 5'-phosphate + L-Glutamine + H2O <=> AMP + Diphosphate + GMP + L-Glutamate (R01231, EC 6.3.5.2). Catalysed by GMP synthase (glutamine-hydrolysing): PputGB1_1030.
Step 3: GMP <=> GDP. ATP + GMP <=> ADP + GDP (R00332, EC 2.7.4.8). Catalysed by guanylate kinase: PputGB1_5344.
Step 4: GDP <=> GTP. ATP + GDP <=> ADP + GTP (R00330, EC 2.7.4.6). Catalysed by nucleoside-diphosphate kinase: PputGB1_0892.

Reaction sequence 4
Step 1: UMP <=> UDP. ATP + UMP <=> ADP + UDP (R00158, EC 2.7.4.22). Catalysed by uridylate kinase: PputGB1_1148.
Step 2: UDP <=> UTP. ATP + UDP <=> ADP + UTP (R00156, EC 2.7.4.6). Catalysed by nucleoside-diphosphate kinase: PputGB1_0892.
Step 3: UTP => CTP. ATP + UTP + Ammonia <=> ADP + Orthophosphate + CTP (R00571, EC 6.3.4.2). Catalysed by CTP synthase: PputGB1_1164. Alternatively: ATP + UTP + L-Glutamine + H2O <=> ADP + Orthophosphate + CTP + L-Glutamate (R00573, EC 6.3.4.2). Catalysed by CTP synthase: PputGB1_1164.
Step 4: CTP <=> CDP. ATP + CDP <=> ADP + CTP (R00570, EC 2.7.4.6). Catalysed by nucleoside-diphosphate kinase: PputGB1_0892.

Reaction sequence 5 (genes listed for only part of it)
Step 1: AMP => IMP. Reaction R00181. No gene is listed for this step.
Step 2: IMP => Inosine. IMP + H2O <=> Inosine + Orthophosphate (R01126, EC 3.1.3.5, 3.1.3.-). Catalysed by 5'-nucleotidase: PputGB1_2015; 5'/3'-nucleotidase: PputGB1_1174; GMP/IMP 5'-nucleotidase: PputGB1_0284.
Step 3: From the substrate of step 1: AMP => Adenosine. AMP + H2O <=> Adenosine + Orthophosphate (R00183, EC 3.1.3.5). Catalysed by 5'-nucleotidase: PputGB1_2015; 5'/3'-nucleotidase: PputGB1_1174.
Step 4: Adenosine => Inosine. Adenosine + H2O <=> Inosine + Ammonia (R01560, EC 3.5.4.4). Catalysed by purine-nucleoside/S-methyl-5'-thioadenosine phosphorylase / adenosine deaminase: PputGB1_0670.
Step 5: Inosine <=> Hypoxanthine. Inosine + Orthophosphate <=> Hypoxanthine + alpha-D-Ribose 1-phosphate (R01863, EC 2.4.2.1). Catalysed by purine-nucleoside/S-methyl-5'-thioadenosine phosphorylase / adenosine deaminase: PputGB1_0670; purine/pyrimidine-nucleoside phosphorylase: PputGB1_3814.
Step 6: Hypoxanthine => Xanthine. Hypoxanthine + NAD+ + H2O <=> Xanthine + NADH + H+ (R01768, EC 1.17.1.4). Catalysed by xanthine dehydrogenase small subunit: PputGB1_3842; xanthine dehydrogenase large subunit: PputGB1_3843.
Step 7: Xanthine => Urate. Xanthine + NAD+ + H2O <=> Urate + NADH + H+ (R02103, EC 1.17.1.4). Catalysed by xanthine dehydrogenase small subunit: PputGB1_3842; xanthine dehydrogenase large subunit: PputGB1_3843.

Reaction sequence 6
Step 1: IMP => N6-(1,2-Dicarboxyethyl)-AMP. GTP + IMP + L-Aspartate <=> GDP + Orthophosphate + N6-(1,2-Dicarboxyethyl)-AMP (R01135, EC 6.3.4.4). Catalysed by adenylosuccinate synthase: PputGB1_4941.
Step 2: N6-(1,2-Dicarboxyethyl)-AMP => AMP. N6-(1,2-Dicarboxyethyl)-AMP <=> Fumarate + AMP (R01083, EC 4.3.2.2). Catalysed by adenylosuccinate lyase: PputGB1_3621.
Step 3: AMP <=> ADP. ATP + AMP <=> 2 ADP (R00127, EC 2.7.4.3). Catalysed by adenylate kinase: PputGB1_1111.
Step 4: ADP <=> ATP. ATP + NDP <=> ADP + Nucleoside triphosphate (R00331, EC 2.7.4.6). Catalysed by nucleoside-diphosphate kinase: PputGB1_0892.

Reaction sequence 7
Step 1: GMP => Guanosine. GMP + H2O <=> Guanosine + Orthophosphate (R01227, EC 3.1.3.5, 3.1.3.-). Catalysed by 5'-nucleotidase: PputGB1_2015; 5'/3'-nucleotidase: PputGB1_1174; GMP/IMP 5'-nucleotidase: PputGB1_0284.
Step 2: Guanosine <=> Guanine. Guanosine + Orthophosphate <=> Guanine + alpha-D-Ribose 1-phosphate (R02147, EC 2.4.2.1). Catalysed by purine-nucleoside/S-methyl-5'-thioadenosine phosphorylase / adenosine deaminase: PputGB1_0670; purine/pyrimidine-nucleoside phosphorylase: PputGB1_3814.
Step 3: Guanine => Xanthine. Guanine + H2O <=> Xanthine + Ammonia (R01676, EC 3.5.4.3). Catalysed by guanine deaminase: PputGB1_3845.
Step 4: Xanthine => Urate. Reaction R02103 (PputGB1_3842, PputGB1_3843), as in step 7 of reaction sequence 5.

Further reactions
  AMP => Adenine. AMP + H2O <=> Adenine + D-Ribose 5-phosphate (R00182, EC 3.2.2.4). Catalysed by AMP nucleosidase: PputGB1_4833; pyrimidine/purine-5'-nucleotide nucleosidase: PputGB1_2241.
  Adenine <=> AMP. AMP + Diphosphate <=> Adenine + 5-Phospho-alpha-D-ribose 1-diphosphate (R00190, EC 2.4.2.7). Catalysed by adenine phosphoribosyltransferase: PputGB1_3831.
  Adenine => Hypoxanthine. Adenine + H2O <=> Hypoxanthine + Ammonia (R01244, EC 3.5.4.2). Catalysed by adenine deaminase: PputGB1_0636.
  Hypoxanthine => IMP. IMP + Diphosphate <=> Hypoxanthine + 5-Phospho-alpha-D-ribose 1-diphosphate (R01132, EC 2.4.2.8). Catalysed by hypoxanthine phosphoribosyltransferase: PputGB1_0788.
  dGTP => Deoxyguanosine. dGTP + H2O <=> Deoxyguanosine + Triphosphate (R01856, EC 3.1.5.1). Catalysed by dGTPase: PputGB1_1644.
  dGMP => Deoxyguanosine. dGMP + H2O <=> Deoxyguanosine + Orthophosphate (R01968, EC 3.1.3.5). Catalysed by 5'-nucleotidase: PputGB1_2015; 5'/3'-nucleotidase: PputGB1_1174.
  Guanine => GMP. GMP + Diphosphate <=> Guanine + 5-Phospho-alpha-D-ribose 1-diphosphate (R01229, EC 2.4.2.22, 2.4.2.8). Catalysed by hypoxanthine phosphoribosyltransferase: PputGB1_0788; xanthine phosphoribosyltransferase: PputGB1_5317.
  dGMP <=> dGDP. ATP + dGMP <=> ADP + dGDP (R02090, EC 2.7.4.8). Catalysed by guanylate kinase: PputGB1_5344.
  CMP => Cytosine. CMP + H2O <=> Cytosine + D-Ribose 5-phosphate (R00510, EC 3.2.2.10). Catalysed by pyrimidine/purine-5'-nucleotide nucleosidase: PputGB1_2241.
  Cytosine => Uracil. Cytosine + H2O <=> Uracil + Ammonia (R00974, EC 3.5.4.1). Catalysed by cytosine/creatinine deaminase: PputGB1_2651.
  Uracil => UMP. UMP + Diphosphate <=> Uracil + 5-Phospho-alpha-D-ribose 1-diphosphate (R00966, EC 2.4.2.9). Catalysed by uracil phosphoribosyltransferase: PputGB1_0787; pyrimidine operon attenuation protein / uracil phosphoribosyltransferase: PputGB1_5047.
  UMP => Uridine. UMP + H2O <=> Uridine + Orthophosphate (R00963, EC 3.1.3.5). Catalysed by 5'-nucleotidase: PputGB1_2015; 5'/3'-nucleotidase: PputGB1_1174.
  UMP => Uracil. UMP + H2O <=> Uracil + D-Ribose 5-phosphate (R12955, EC 3.2.2.10). Catalysed by pyrimidine/purine-5'-nucleotide nucleosidase: PputGB1_2241.
  Uridine <=> Uracil. Uridine + Orthophosphate <=> Uracil + alpha-D-Ribose 1-phosphate (R01876, EC 2.4.2.2). Catalysed by purine/pyrimidine-nucleoside phosphorylase: PputGB1_3814.
  CMP => Cytidine. CMP + H2O <=> Cytidine + Orthophosphate (R00511, EC 3.1.3.5). Catalysed by 5'-nucleotidase: PputGB1_2015; 5'/3'-nucleotidase: PputGB1_1174.
  CMP <=> CDP. ATP + CMP <=> ADP + CDP (R00512, EC 2.7.4.25). Catalysed by CMP/dCMP kinase: PputGB1_1362.
  Cytidine <=> Cytosine. Cytidine + Orthophosphate <=> Cytosine + alpha-D-Ribose 1-phosphate (R02296, EC 2.4.2.2). Catalysed by purine/pyrimidine-nucleoside phosphorylase: PputGB1_3814.
  dUMP => dUDP. ATP + dUMP <=> ADP + dUDP (R02098, EC 2.7.4.9). Catalysed by dTMP kinase: PputGB1_1495.
  dUMP => Deoxyuridine. dUMP + H2O <=> Deoxyuridine + Orthophosphate (R02102, EC 3.1.3.5). Catalysed by 5'-nucleotidase: PputGB1_2015; 5'/3'-nucleotidase: PputGB1_1174.
  dCMP => Deoxycytidine. dCMP + H2O <=> Deoxycytidine + Orthophosphate (R01664, EC 3.1.3.5). Catalysed by 5'-nucleotidase: PputGB1_2015; 5'/3'-nucleotidase: PputGB1_1174.
  dCMP <=> dCDP. ATP + dCMP <=> ADP + dCDP (R01665, EC 2.7.4.25). Catalysed by CMP/dCMP kinase: PputGB1_1362.
  dCTP => dUTP. dCTP + H2O <=> dUTP + Ammonia (R02325, EC 3.5.4.13). Catalysed by dCTP deaminase: PputGB1_4312.
  dTMP => Thymidine. dTMP + H2O <=> Thymidine + Orthophosphate (R01569, EC 3.1.3.5). Catalysed by 5'-nucleotidase: PputGB1_2015; 5'/3'-nucleotidase: PputGB1_1174.
  dTMP => Thymine. dTMP + H2O <=> Thymine + 2-Deoxy-D-ribose 1-phosphate (R12956, EC 3.2.2.10). Catalysed by pyrimidine/purine-5'-nucleotide nucleosidase: PputGB1_2241.
  Thymidine <=> Thymine. Thymidine + Orthophosphate <=> Thymine + 2-Deoxy-D-ribose 1-phosphate (R01570, EC 2.4.2.2). Catalysed by purine/pyrimidine-nucleoside phosphorylase: PputGB1_3814.
  dTTP => dTMP. dTTP + H2O <=> dTMP + Diphosphate (R11323, EC 3.6.1.9, 3.6.1.-). Catalysed by nucleoside triphosphate diphosphatase: PputGB1_1258; nucleoside triphosphate pyrophosphatase: PputGB1_0943.
  Adenosine <=> Adenine. Adenosine + Orthophosphate <=> Adenine + alpha-D-Ribose 1-phosphate (R01561, EC 2.4.2.1). Catalysed by purine-nucleoside/S-methyl-5'-thioadenosine phosphorylase / adenosine deaminase: PputGB1_0670; purine/pyrimidine-nucleoside phosphorylase: PputGB1_3814.
  Xanthine => Xanthosine 5'-phosphate. Xanthosine 5'-phosphate + Diphosphate <=> Xanthine + 5-Phospho-alpha-D-ribose 1-diphosphate (R02142, EC 2.4.2.22, 2.4.2.8). Catalysed by hypoxanthine phosphoribosyltransferase: PputGB1_0788; xanthine phosphoribosyltransferase: PputGB1_5317.
  Xanthosine 5'-phosphate => Xanthosine. Xanthosine 5'-phosphate + H2O <=> Xanthosine + Orthophosphate (R02719, EC 3.1.3.5). Catalysed by 5'-nucleotidase: PputGB1_2015; 5'/3'-nucleotidase: PputGB1_1174.
  Xanthosine <=> Xanthine. Xanthosine + Orthophosphate <=> Xanthine + alpha-D-Ribose 1-phosphate (R02297, EC 2.4.2.1). Catalysed by purine/pyrimidine-nucleoside phosphorylase: PputGB1_3814.
  ATP => AMP. ATP + H2O <=> AMP + Diphosphate (R00087, EC 3.6.1.9). Catalysed by nucleoside triphosphate diphosphatase: PputGB1_1258.
  GTP => GMP. GTP + H2O <=> GMP + Diphosphate (R00426, EC 3.6.1.9). Catalysed by nucleoside triphosphate diphosphatase: PputGB1_1258.
  UTP => UMP. UTP + H2O <=> UMP + Diphosphate (R00662, EC 3.6.1.9, 3.6.1.-). Catalysed by nucleoside triphosphate diphosphatase: PputGB1_1258; nucleoside triphosphate pyrophosphatase: PputGB1_0943; UTP pyrophosphatase: PputGB1_5007.
  CTP => CMP. CTP + H2O <=> CMP + Diphosphate (R00515, EC 3.6.1.9, 3.6.1.-). Catalysed by nucleoside triphosphate diphosphatase: PputGB1_1258; nucleoside triphosphate pyrophosphatase: PputGB1_0943.
  XTP => Xanthosine 5'-phosphate. XTP + H2O <=> Xanthosine 5'-phosphate + Diphosphate (R02720, EC 3.6.1.66). Catalysed by XTP/dITP diphosphohydrolase: PputGB1_5150.
  dIDP <=> dITP. ATP + dIDP <=> ADP + dITP (R03530, EC 2.7.4.6). Catalysed by nucleoside-diphosphate kinase: PputGB1_0892.
  dITP => 2'-Deoxyinosine 5'-phosphate. dITP + H2O <=> 2'-Deoxyinosine 5'-phosphate + Diphosphate (R03531, EC 3.6.1.66). Catalysed by XTP/dITP diphosphohydrolase: PputGB1_5150.
  2'-Deoxyinosine 5'-phosphate => Deoxyinosine. 2'-Deoxyinosine 5'-phosphate + H2O <=> Deoxyinosine + Orthophosphate (R12958, EC 3.1.3.5). Catalysed by 5'-nucleotidase: PputGB1_2015; 5'/3'-nucleotidase: PputGB1_1174.
  IDP <=> ITP. ATP + IDP <=> ADP + ITP (R00722, EC 2.7.4.6). Catalysed by nucleoside-diphosphate kinase: PputGB1_0892.
  dAMP <=> dADP. ATP + dAMP <=> ADP + dADP (R01547, EC 2.7.4.3). Catalysed by adenylate kinase: PputGB1_1111.
  dAMP => Deoxyadenosine. dAMP + H2O <=> Deoxyadenosine + Orthophosphate (R02088, EC 3.1.3.5). Catalysed by 5'-nucleotidase: PputGB1_2015; 5'/3'-nucleotidase: PputGB1_1174.

This pathway is Nucleotide metabolism - Pseudomonas putida GB-1.
KEGG pathway ppg01232
Class: Pathway map

Modules complete in this genome
  Adenine ribonucleotide biosynthesis, IMP => ADP,ATP (M00049)
  Guanine ribonucleotide biosynthesis, IMP => GDP,GTP (M00050)
  Pyrimidine ribonucleotide biosynthesis, UMP => UDP/UTP,CDP/CTP (M00052)
  Deoxyribonucleotide biosynthesis, ADP/GDP/CDP/UDP => dATP/dGTP/dCTP/dUTP (M00053)
  Pyrimidine deoxyribonucleotide biosynthesis, UDP => dTTP (M00938)
  Guanine ribonucleotide degradation, GMP => Urate (M00959)
  Adenine ribonucleotide degradation, AMP => Urate (M00958)
